Pathway: Rap1 signaling pathway - Pteropus vampyrus (Indian flying fox)
KEGG pathway pgig04015
Organism: Pteropus vampyrus (Indian flying fox) (Eukaryotes > Animals > Mammals > Chiroptera)
Projected from a reference pathway through KEGG orthologs, so not all of it need apply to this organism.
Class: Environmental Information Processing > Signal transduction

[Interactions and regulation (reference wiring, genes placed by orthology)]
* CNR1/120621559 [DRD2]/120622002 [DRD2] activates GNAI2 group (GNAI2, GNAI3, GNAI1, GNAO1).
* Calcium cation binds CALML4 group (CALML4, CALM3, CALM1, CALM2, 120608993 [CALM]).
* CALML4 group activates ADCY1 group (ADCY1, ADCY2, ADCY3, ADCY4, ADCY5, ADCY6, ADCY7, ADCY8, ADCY9).
* ADCY1 group activates 3',5'-Cyclic AMP.
* 3',5'-Cyclic AMP activates RAPGEF4.
* RAPGEF4 activates RAP1A/RAP1B.
* MRAS inhibits RAPGEF5.
* RAPGEF5 activates RAP1A/RAP1B.
* GDP binds RAP1A/RAP1B.
* DOCK4 activates RAP1A/RAP1B.
* 120596017 [RAP1GAP] activates RAP1A/RAP1B.
* RAP1A/RAP1B activates 120614686 [APBB1IP], ARAP3, the complex of SRC + FARP2, the complex of VAV3/VAV1/VAV2 + TIAM1, AFDN, KRIT1, RGS14, RASSF5, PRKD1/PRKD2/PRKD3, BRAF, MAP2K3/MAP2K6, PIK3CB group (PIK3CB, PIK3CD, PIK3CA, PIK3R2, PIK3R1, 120620206 [PIK3R1_2_3]) and PLCE1.
* RAP1A/RAP1B inhibits ID1 and RALGDS.
* RALGDS activates RALA/RALB and RAC1/RAC2/RAC3.
* ID1 inhibits THBS1.
* ARAP3 activates RHOA.
* RHOA activates ACTG1/ACTB.
* 120614686 [APBB1IP] activates TLN2/TLN1, PFN2 group (PFN2, PFN1, PFN3, PFN4, 120592526 [PFN]) and ENAH/EVL/120605297 [VASP].
* TLN2/TLN1 activates ITGA2B/ITGB3.
* ENAH/EVL/120605297 [VASP] activates ACTG1/ACTB.
* PFN2 group activates ACTG1/ACTB.
* The complex of SRC + FARP2 activates CDC42.
* CDC42 activates ACTG1/ACTB and the complex of PRKCZ/PRKCI + PARD6G/PARD6A/PARD6B + PARD3.
* RASSF5 activates ITGAL group (ITGAL, ITGAM, ITGB2, ITGB1).
* RGS14 activates ITGAL group.
* KRIT1 activates CTNNB1.
* CTNNB1 activates CDH1.
* AFDN activates CTNND1.
* AFDN inhibits SIPA1.
* SIPA1 activates RAP1A/RAP1B.
* CTNND1 activates CDH1.
* The complex of VAV3/VAV1/VAV2 + TIAM1 activates RAC1/RAC2/RAC3.
* RAC1/RAC2/RAC3 activates the complex of PRKCZ/PRKCI + PARD6G/PARD6A/PARD6B + PARD3.
* PIK3CB group activates AKT2/AKT1/AKT3.
* MAP2K3/MAP2K6 activates MAPK13 group (MAPK13, MAPK14, MAPK12, MAPK11).
* BRAF activates MAP2K1/MAP2K2.
* MAP2K1/MAP2K2 activates MAPK1/MAPK3 by phosphorylation.
* PRKD1/PRKD2/PRKD3 activates ITGAL group.
* F2R group (F2R, F2RL3, P2RY1, LPAR1, LPAR2, LPAR3, LPAR5, ADORA2A, ADORA2B) activates 120603881 [GNAS]/120603882 [GNAS] and GNAQ.
* GNAQ activates PLCB2 group (PLCB2, PLCB3, PLCB4, PLCB1).
* PLCB2 group activates Diacylglycerol and Calcium cation.
* Calcium cation activates RASGRP2.
* RASGRP2 activates RAP1A/RAP1B.
* Diacylglycerol activates RASGRP3.
* RASGRP3 activates RAP1A/RAP1B.
* 120603881 [GNAS]/120603882 [GNAS] activates ADCY1 group.
* SIPA1L1 activates RAP1A/RAP1B.
* SIPA1L2 activates RAP1A/RAP1B.
* EGF group (EGF, FGF1, FGF2, FGF22, FGF20, FGF4, FGF5, FGF16, FGF9, FGF17, FGF6, FGF8, FGF10, FGF18, FGF7, FGF19, FGF21, FGF23, NGF, INS, IGF1, PDGFA, PDGFB, PDGFD, PDGFC, CSF1, KITLG, VEGFA, VEGFB, PGF, VEGFD, VEGFC, HGF, ANGPT1, ANGPT2, ANGPT4, EFNA2, EFNA5, EFNA1, EFNA3, EFNA4) activates EGFR group (EGFR, FGFR1, FGFR2, FGFR3, FGFR4, NGFR, INSR, IGF1R, PDGFRA, PDGFRB, CSF1R, KIT, FLT1, FLT4, KDR, MET, TEK, EPHA2, 120592792 [FLT1]).
* EGFR group activates PLCB2 group and CRKL group (CRKL, CRK, 120609335 [CRK], 120614038 [CRK]).
* CRKL group activates RAPGEF1.
* RAPGEF1 activates RAP1A/RAP1B.
* CDH1 activates RAPGEF1.
* BCAR1 activates CRKL group.
* 120589132 [TRBV] activates LAT.
* LAT activates the complex of LCP2 + FYB1 + SKAP1.
* CTNNB1 activates MAGI1/MAGI2/MAGI3.
* MAGI1/MAGI2/MAGI3 activates RAPGEF2/RAPGEF6.
* RAPGEF2/RAPGEF6 activates RAP1A/RAP1B.
* PLCG1 activates Diacylglycerol and Calcium cation.
* Diacylglycerol activates PRKCA/PRKCB/PRKCG.
* PRKCA/PRKCB/PRKCG activates PRKD1/PRKD2/PRKD3.
* PRKD1/PRKD2/PRKD3 activates RAP1A/RAP1B.
* The complex of LCP2 + SKAP1 activates RAP1A/RAP1B.
* GTP binds RAP1A/RAP1B.
* HRAS group (HRAS, KRAS, NRAS, RRAS) activates BRAF, RAF1 and PLCE1.
* HRAS group binds GTP.
* RAF1 activates MAP2K1/MAP2K2.

[Genes]
* PIK3CB (120582132): phosphatidylinositol 4,5-bisphosphate 3-kinase catalytic subunit beta isoform isoform X1 [K00922; EC 2.7.1.153]
* PIK3CD (120585845): LOW QUALITY PROTEIN: phosphatidylinositol 4,5-bisphosphate 3-kinase catalytic subunit delta isoform [K00922; EC 2.7.1.153]
* PIK3CA (120596984): LOW QUALITY PROTEIN: phosphatidylinositol 4,5-bisphosphate 3-kinase catalytic subunit alpha isoform [K00922; EC 2.7.1.153]
* PLCG1 (120603668): 1-phosphatidylinositol 4,5-bisphosphate phosphodiesterase gamma-1 isoform X1 [K01116; EC 3.1.4.11]
* CTNNB1 (120582202): catenin beta-1 [K02105]
* CALML4 (120604475): calmodulin-like protein 4 isoform X1 [K02183]
* 120608993: calmodulin-alpha-like isoform X1 [K02183]
* CALM3 (120617886): calmodulin-3 [K02183]
* CALM1 (120619605): calmodulin-1 [K02183]
* CALM2 (120621675): calmodulin-2 isoform X1 [K02183]
* NGF (120585075): beta-nerve growth factor isoform X1 [K02582]
* NGFR (120588929): tumor necrosis factor receptor superfamily member 16 [K02583]
* PIK3R2 (120606549): phosphatidylinositol 3-kinase regulatory subunit beta [K02649]
* PIK3R1 (120608247): phosphatidylinositol 3-kinase regulatory subunit alpha isoform X1 [K02649]
* 120620206: phosphoinositide-3-kinase regulatory subunit alpha/beta/delta [K02649]
* PRKCA (120600384): protein kinase C alpha type [K02677; EC 2.7.11.13]
* HRAS (120584662): GTPase HRas isoform X1 [K02833]
* F2R (120598929): proteinase-activated receptor 1 [K03914]
* 120621559: dopamine receptor D2 [K04145]
* 120622002: dopamine receptor D2 [K04145]
* F2RL3 (120606506): coagulation factor II (thrombin) receptor-like 3 [K04236]
* PARD3 (120584128): partitioning defective 3 homolog isoform X1 [K04237]
* ADORA2A (120590086): adenosine receptor A2a [K04266]
* ADORA2B (120589817): adenosine receptor A2b [K04267]
* P2RY1 (120598681): P2Y purinoceptor 1 [K04270]
* CNR1 (120594916): cannabinoid receptor 1 [K04277]
* LPAR1 (120608747): lysophosphatidic acid receptor 1 isoform X1 [K04289]
* LPAR2 (120606604): lysophosphatidic acid receptor 2 [K04291]
* LPAR3 (120583282): lysophosphatidic acid receptor 3 isoform X1 [K04294]
* RAPGEF4 (120596952): rap guanine nucleotide exchange factor 4 isoform X1 [K04351]
* RAP1A (120585025): ras-related protein Rap-1A [K04353]
* EGF (120591156): pro-epidermal growth factor [K04357]
* FGF22 (120583667): fibroblast growth factor 22 [K04358]
* FGF20 (120583832): fibroblast growth factor 20 [K04358]
* FGF4 (120584645): fibroblast growth factor 4 [K04358]
* FGF5 (120588259): fibroblast growth factor 5 [K04358]
* FGF16 (120591936): fibroblast growth factor 16 [K04358]
* FGF9 (120602936): fibroblast growth factor 9 [K04358]
* FGF17 (120606452): fibroblast growth factor 17 isoform X1 [K04358]
* FGF6 (120607305): fibroblast growth factor 6 [K04358]
* FGF8 (120609690): fibroblast growth factor 8 isoform X1 [K04358]
* FGF10 (120614279): fibroblast growth factor 10 [K04358]
* FGF18 (120614873): fibroblast growth factor 18 [K04358]
* FGF7 (120623126): fibroblast growth factor 7 [K04358]
* PDGFA (120615920): platelet-derived growth factor subunit A isoform X1 [K04359]
* EGFR (120602477): epidermal growth factor receptor [K04361; EC 2.7.10.1]
* FGFR1 (120595650): fibroblast growth factor receptor 1 isoform X1 [K04362; EC 2.7.10.1]
* PDGFRA (120588066): platelet-derived growth factor receptor alpha isoform X1 [K04363; EC 2.7.10.1]
* BRAF (120601203): serine/threonine-protein kinase B-raf isoform X1 [K04365; EC 2.7.11.1]
* RAF1 (120621476): RAF proto-oncogene serine/threonine-protein kinase isoform X1 [K04366; EC 2.7.11.1]
* MAP2K1 (120604492): dual specificity mitogen-activated protein kinase kinase 1 isoform X1 [K04368; EC 2.7.12.2]
* MAP2K2 (120615382): dual specificity mitogen-activated protein kinase kinase 2 isoform X1 [K04369; EC 2.7.12.2]
* MAPK1 (120606851): mitogen-activated protein kinase 1 isoform X1 [K04371; EC 2.7.11.24]
* MAPK3 (120620121): LOW QUALITY PROTEIN: mitogen-activated protein kinase 3 [K04371; EC 2.7.11.24]
* RAC1 (120616613): ras-related C3 botulinum toxin substrate 1 isoform X1 [K04392]
* CDC42 (120596202): cell division control protein 42 homolog isoform X1 [K04393]
* MAP2K3 (120589895): dual specificity mitogen-activated protein kinase kinase 3 isoform X1 [K04432; EC 2.7.12.2]
* MAP2K6 (120600014): dual specificity mitogen-activated protein kinase kinase 6 isoform X1 [K04433; EC 2.7.12.2]
* CRKL (120606834): crk-like protein [K04438]
* 120609335: C-crk adapter molecule crk [K04438]
* 120614038: C-crk adapter molecule crk [K04438]
* CRK (120621033): adapter molecule crk isoform X1 [K04438]
* MAPK13 (120597571): mitogen-activated protein kinase 13 [K04441; EC 2.7.11.24]
* MAPK14 (120597692): mitogen-activated protein kinase 14 isoform X1 [K04441; EC 2.7.11.24]
* MAPK12 (120602825): mitogen-activated protein kinase 12 isoform X1 [K04441; EC 2.7.11.24]
* MAPK11 (120602826): mitogen-activated protein kinase 11 isoform X1 [K04441; EC 2.7.11.24]
* AKT2 (120595669): RAC-beta serine/threonine-protein kinase isoform X1 [K04456; EC 2.7.11.1]
* AKT1 (120613959): RAC-alpha serine/threonine-protein kinase isoform X1 [K04456; EC 2.7.11.1]
* AKT3 (120619079): RAC-gamma serine/threonine-protein kinase isoform X1 [K04456; EC 2.7.11.1]
* RHOA (120582355): transforming protein RhoA [K04513]
* INS (120584612): insulin [K04526]
* INSR (120599285): insulin receptor isoform X1 [K04527; EC 2.7.10.1]
* GNAO1 (120617299): LOW QUALITY PROTEIN: guanine nucleotide-binding protein G(o) subunit alpha [K04534]
* GNAI2 (120582379): guanine nucleotide-binding protein G(i) subunit alpha-2 [K04630]
* GNAI3 (120584991): guanine nucleotide-binding protein G(i) subunit alpha-3 [K04630]
* GNAI1 (120591507): guanine nucleotide-binding protein G(i) subunit alpha-1 [K04630]
* 120603881: neuroendocrine secretory protein 55-like [K04632]
* 120603882: guanine nucleotide-binding protein G(s) subunit alpha isoform X1 [K04632]
* GNAQ (120588271): guanine nucleotide-binding protein G(q) subunit alpha [K04634]
* ID1 (120603513): DNA-binding protein inhibitor ID-1 [K04680]
* IGF1R (120587362): insulin-like growth factor 1 receptor [K05087; EC 2.7.10.1]
* PDGFRB (120581545): platelet-derived growth factor receptor beta isoform X1 [K05089; EC 2.7.10.1]
* CSF1R (120581540): macrophage colony-stimulating factor 1 receptor [K05090; EC 2.7.10.1]
* KIT (120588075): mast/stem cell growth factor receptor Kit isoform X1 [K05091; EC 2.7.10.1]
* FGFR2 (120608860): fibroblast growth factor receptor 2 isoform X1 [K05093; EC 2.7.10.1]
* FGFR3 (120582906): fibroblast growth factor receptor 3 isoform X1 [K05094; EC 2.7.10.1]
* FGFR4 (120616553): fibroblast growth factor receptor 4 isoform X1 [K05095; EC 2.7.10.1]
* 120592792: FMS-like tyrosine kinase 1 [K05096; EC 2.7.10.1]
* FLT1 (120602420): vascular endothelial growth factor receptor 1 isoform X1 [K05096; EC 2.7.10.1]
* FLT4 (120616609): vascular endothelial growth factor receptor 3 isoform X1 [K05097; EC 2.7.10.1]
* KDR (120588082): vascular endothelial growth factor receptor 2 [K05098; EC 2.7.10.1]
* MET (120601224): hepatocyte growth factor receptor isoform X1 [K05099; EC 2.7.10.1]
* EPHA2 (120585765): ephrin type-A receptor 2 [K05103; EC 2.7.10.1]
* TEK (120617099): angiopoietin-1 receptor isoform X1 [K05121; EC 2.7.10.1]
* GRIN1 (120599777): glutamate receptor ionotropic, NMDA 1 [K05208]
* GRIN2A (120620377): glutamate receptor ionotropic, NMDA 2A [K05209]
* GRIN2B (120613742): glutamate receptor ionotropic, NMDA 2B [K05210]
* VEGFA (120596132): vascular endothelial growth factor A isoform X1 [K05448]
* VEGFD (120611103): vascular endothelial growth factor D isoform X1 [K05449]
* VEGFC (120618403): vascular endothelial growth factor C [K05449]
* PDGFD (120599685): platelet-derived growth factor D isoform X1 [K05450]
* PDGFC (120613440): platelet-derived growth factor C isoform X1 [K05450]
* CSF1 (120584998): macrophage colony-stimulating factor 1 isoform X1 [K05453]
* IGF1 (120614955): insulin-like growth factor I isoform X1 [K05459]
* HGF (120591565): hepatocyte growth factor isoform X1 [K05460]
* KITLG (120607273): kit ligand isoform X1 [K05461]
* EFNA2 (120583690): ephrin-A2 [K05462]
* EFNA5 (120590791): ephrin-A5 isoform X1 [K05462]
* EFNA1 (120592138): ephrin-A1 isoform X1 [K05462]
* EFNA3 (120592189): ephrin-A3 isoform X1 [K05462]
* EFNA4 (120592258): ephrin-A4 [K05462]
* ANGPT1 (120595559): angiopoietin-1 isoform X1 [K05465]
* ANGPT2 (120614411): angiopoietin-2 isoform X1 [K05466]
* ANGPT4 (120603492): angiopoietin-4 isoform X1 [K05467]
* MAGI2 (120591721): membrane-associated guanylate kinase, WW and PDZ domain-containing protein 2 isoform X1 [K05629]
* MAGI1 (120593799): membrane-associated guanylate kinase, WW and PDZ domain-containing protein 1 isoform X1 [K05631]
* CDH1 (120593865): cadherin-1 [K05689]
* CTNND1 (120600856): catenin (cadherin-associated protein), delta 1 [K05690]
* ACTG1 (120599974): actin, cytoplasmic 2 [K05692]
* ACTB (120615525): actin, cytoplasmic 1 [K05692]
* AFDN (120617844): afadin isoform X1 [K05702]
* SRC (120603636): proto-oncogene tyrosine-protein kinase Src [K05704; EC 2.7.10.2]
* ITGAL (120620083): integrin alpha-L isoform X1 [K05718]
* ITGB1 (120584124): integrin beta-1 [K05719]
* BCAR1 (120617366): breast cancer anti-estrogen resistance 1 [K05726]
* VAV3 (120584964): guanine nucleotide exchange factor VAV3 isoform X1 [K05730]
* VAV1 (120615458): proto-oncogene vav isoform X1 [K05730]
* VAV2 (120618875): guanine nucleotide exchange factor VAV2 isoform X1 [K05730]
* TIAM1 (120598497): T-lymphoma invasion and metastasis-inducing protein 1 isoform X1 [K05731]
* ENAH (120619131): enabled [K05746]
* 120592526: profilin-1-like [K05759]
* PFN2 (120596600): profilin-2 isoform X1 [K05759]
* PFN1 (120607887): profilin-1 [K05759]
* PFN3 (120616567): profilin-3 [K05759]
* PFN4 (120621897): profilin-4 isoform X1 [K05759]
* PLCB2 (120587190): 1-phosphatidylinositol 4,5-bisphosphate phosphodiesterase beta-2 [K05858; EC 3.1.4.11]
* PLCB3 (120600630): 1-phosphatidylinositol 4,5-bisphosphate phosphodiesterase beta-3 [K05858; EC 3.1.4.11]
* PLCB4 (120611916): 1-phosphatidylinositol 4,5-bisphosphate phosphodiesterase beta-4 [K05858; EC 3.1.4.11]
* PLCB1 (120611973): LOW QUALITY PROTEIN: 1-phosphatidylinositol 4,5-bisphosphate phosphodiesterase beta-1 [K05858; EC 3.1.4.11]
* PLCE1 (120609283): 1-phosphatidylinositol 4,5-bisphosphate phosphodiesterase epsilon-1 isoform X1 [K05860; EC 3.1.4.11]
* PRKCI (120604376): protein kinase C iota type isoform X1 [K06069; EC 2.7.11.13]
* PRKD1 (120608555): protein kinase D [K06070; EC 2.7.11.13]
* PRKD2 (120617889): protein kinase D [K06070; EC 2.7.11.13]
* PRKD3 (120621777): protein kinase D [K06070; EC 2.7.11.13]
* FARP2 (120601451): FERM, RhoGEF and pleckstrin domain protein 2 [K06082]
* PARD6G (120583394): partitioning defective 6 homolog gamma [K06093]
* PARD6A (120593945): partitioning defective 6 homolog alpha isoform X1 [K06093]
* PARD6B (120603813): partitioning defective 6 homolog beta [K06093]
* MAGI3 (120585049): membrane-associated guanylate kinase-related [K06112]
* TLN2 (120604562): talin-2 isoform X1 [K06271]
* TLN1 (120612860): talin-1 [K06271]
* 120605297: vasodilator-stimulated phosphoprotein isoform X1 [K06274]
* RAPGEF1 (120602724): rap guanine nucleotide exchange factor 1 isoform X1 [K06277]
* ITGAM (120620048): integrin alpha-M isoform X1 [K06461]
* ITGB2 (120584403): integrin beta-2 [K06464]
* ITGA2B (120589223): integrin alpha-IIb isoform X1 [K06476]
* ITGB3 (120589273): integrin beta-3 isoform X1 [K06493]
* LCP2 (120614724): lymphocyte cytosolic protein 2 isoform X1 [K07361]
* LAT (120620147): linker for activation of T-cells family member 1 [K07362]
* KRAS (120618351): GTPase KRas isoform X1 [K07827]
* NRAS (120585069): GTPase NRas isoform X1 [K07828]
* RRAS (120615540): ras-related protein R-Ras [K07829]
* MRAS (120582129): ras-related protein M-Ras isoform X1 [K07831]
* RALA (120591838): Ras-related protein Ral-A [K07834]
* RALB (120610347): Ras-related protein Ral-B [K07835]
* RAP1B (120605040): ras-related protein Rap-1b [K07836]
* RAC2 (120614848): ras-related C3 botulinum toxin substrate 2 [K07860]
* RAC3 (120600327): ras-related C3 botulinum toxin substrate 3 isoform X1 [K07861]
* SIPA1 (120584839): signal-induced proliferation-associated gene 1 [K08013]
* RASSF5 (120617937): Ras association domain-containing protein 5 [K08015]
* RAPGEF2 (120613457): rap guanine nucleotide exchange factor 2 isoform X1 [K08018]
* RAPGEF5 (120602330): Rap guanine nucleotide exchange factor 5 [K08019]
* RAPGEF6 (120616528): Rap guanine nucleotide exchange factor 6 [K08020]
* ADCY1 (120589581): adenylate cyclase type 1 isoform X1 [K08041; EC 4.6.1.1]
* ADCY2 (120586284): adenylate cyclase type 2 isoform X1 [K08042; EC 4.6.1.1]
* ADCY3 (120621545): LOW QUALITY PROTEIN: adenylate cyclase type 3 [K08043; EC 4.6.1.1]
* ADCY4 (120608523): adenylate cyclase type 4 isoform X1 [K08044; EC 4.6.1.1]
* ADCY5 (120586714): adenylate cyclase type 5 [K08045; EC 4.6.1.1]
* ADCY6 (120618216): adenylate cyclase type 6 isoform X1 [K08046; EC 4.6.1.1]
* ADCY7 (120617254): adenylate cyclase type 7 isoform X1 [K08047; EC 4.6.1.1]
* ADCY8 (120588721): adenylate cyclase type 8 isoform X1 [K08048; EC 4.6.1.1]
* ADCY9 (120620331): adenylate cyclase type 9 [K08049; EC 4.6.1.1]
* LPAR5 (120611645): lysophosphatidic acid receptor 5 [K08390]
* RALGDS (120602747): ral guanine nucleotide dissociation stimulator [K08732]
* 120589132: T-cell receptor beta chain V region [K10785]
* RASGRP2 (120600706): RAS guanyl-releasing protein 2 isoform X1 [K12361]
* RASGRP3 (120621790): ras guanyl-releasing protein 3 isoform X1 [K12362]
* ARAP3 (120581446): arf-GAP with Rho-GAP domain, ANK repeat and PH domain-containing protein 3 isoform X1 [K12490]
* THBS1 (120587198): thrombospondin-1 [K16857]
* VEGFB (120600634): vascular endothelial growth factor B isoform X1 [K16858]
* PGF (120619506): placenta growth factor isoform X1 [K16859]
* PDGFB (120603004): platelet-derived growth factor subunit B isoform X1 [K17386]
* DOCK4 (120602462): dedicator of cytokinesis protein 4 [K17697]
* FYB1 (120586168): FYN binding protein [K17698]
* SKAP1 (120611249): src kinase associated phosphoprotein 1 [K17699]
* 120596017: RAP1 GTPase activating protein 1 [K17700]
* SIPA1L1 (120619463): signal-induced proliferation-associated 1 like protein 1 [K17701]
* SIPA1L2 (120592629): signal-induced proliferation-associated 1 like protein 2 [K17702]
* SIPA1L3 (120596577): signal-induced proliferation-associated 1 like protein 3 [K17703]
* 120614686: amyloid beta A4 precursor protein-binding family B member 1-interacting protein [K17704]
* KRIT1 (120615035): Krev interaction trapped protein 1 [K17705]
* RGS14 (120616562): regulator of G-protein signaling 14 [K17706]
* FGF1 (120581479): fibroblast growth factor 1 isoform X1 [K18496]
* FGF2 (120616271): LOW QUALITY PROTEIN: fibroblast growth factor 2 [K18497]
* PRKCZ (120614115): protein kinase C zeta type isoform X1 [K18952; EC 2.7.11.13]
* PRKCB (120584534): protein kinase C beta type isoform X1 [K19662; EC 2.7.11.13]
* PRKCG (120616484): protein kinase C gamma type [K19663; EC 2.7.11.13]
* FGF23 (120607306): fibroblast growth factor 23 [K22428]
* FGF21 (120606965): fibroblast growth factor 21 [K22429]
* FGF19 (120584636): fibroblast growth factor 19 [K22603]
* EVL (120619688): Ena/VASP-like protein [K23487]
